1170318.3 (emmamglass/ProbioticsAndWomensHealth): genome-scale metabolic model of Cutibacterium avidum 44067
File 1170318.3.sbml in the GitHub repository emmamglass/ProbioticsAndWomensHealth.

The model has 1078 reactions, 1163 metabolites and 820 genes. Metabolites by compartment: cytosol 1114, extracellular 49.
The model file names no subsystems; reactions are grouped by the subsystem or pathway that their identifiers have in BiGG, VMH, KEGG or MetaCyc, so a group may be only a fragment of its pathway.

Subsystems (reactions, genes):
- Reactions with no subsystem: 83, 95
- Purine metabolism: 81, 73
- Pyrimidine metabolism: 66, 53
- Exchange and demand reactions: 50, 0
- Transport: 43, 0
- Porphyrin and chlorophyll metabolism: 42, 47
- Fatty acid biosynthesis: 32, 9
- Glycolysis / Gluconeogenesis: 28, 56
- Arginine and proline metabolism: 25, 28
- Cysteine and methionine metabolism: 23, 29
- Glycine, serine and threonine metabolism: 22, 26
- Amino sugar and nucleotide sugar metabolism: 20, 26
- Starch and sucrose metabolism: 19, 26
- Ubiquinone and other terpenoid-quinone biosynthesis: 18, 15
- Phenylalanine, tyrosine and tryptophan biosynthesis: 17, 20
- Valine, leucine and isoleucine biosynthesis: 17, 9
- Pentose phosphate pathway: 16, 28
- Glycerophospholipid metabolism: 16, 16
- Nicotinate and nicotinamide metabolism: 16, 22
- Alanine, aspartate and glutamate metabolism: 16, 20
- Valine, leucine and isoleucine degradation: 16, 11
- Histidine metabolism: 15, 18
- One carbon pool by folate: 15, 12
- Pentose and glucuronate interconversions: 14, 17
- Pantothenate and CoA biosynthesis: 13, 12
- Fructose and mannose metabolism: 13, 21
- Terpenoid backbone biosynthesis: 13, 11
- Folate biosynthesis: 13, 13
- Citrate cycle (TCA cycle): 12, 17
- Drug metabolism - other enzymes: 11, 15
- Tryptophan metabolism: 11, 7
- Tyrosine metabolism: 11, 7
- Galactose metabolism: 10, 15
- Glyoxylate and dicarboxylate metabolism: 10, 24
- Riboflavin metabolism: 10, 11
- Phenylalanine metabolism: 10, 15
- Lysine biosynthesis: 10, 17
- Pyruvate metabolism: 10, 16
- Glycerolipid metabolism: 9, 17
- Vitamin B6 metabolism: 8, 10
- Thiamine metabolism: 8, 11
- Selenocompound metabolism: 7, 18
- Fatty acid elongation: 7, 2
- Peptidoglycan biosynthesis: 6, 7
- Propanoate metabolism: 6, 11
- Streptomycin biosynthesis: 6, 9
- Methane metabolism: 6, 9
- Biotin metabolism: 6, 7
- Nitrogen metabolism: 6, 10
- Inositol phosphate metabolism: 6, 5
- Fatty Acid Degradation: 6, 7
- Drug metabolism - cytochrome P450: 6, 5
- Glucosinolate biosynthesis: 6, 1
- Glutathione metabolism: 5, 6
- Sphingolipid metabolism: 4, 6
- staphyloxanthin biosynthesis: 3, 1
- Aminobenzoate degradation: 3, 4
- Limonene and pinene degradation: 3, 2
- Sulfur metabolism: 3, 4
- D-Glutamine and D-glutamate metabolism: 3, 5
- Butanoate metabolism: 3, 2
- Biosynthesis of unsaturated fatty acids: 3, 4
- phytyl diphosphate biosynthesis: 3, 1
- alpha-Linolenic acid metabolism: 3, 1
- fatty acid beta-oxidation II (peroxisome): 3, 1
- Lysine degradation: 3, 2
- D-Arginine and D-ornithine metabolism: 3, 2
- Carotenoid biosynthesis: 2, 1
- Cyanoamino acid metabolism: 2, 3
- Phenylpropanoid biosynthesis: 2, 4
- Aminoacyl-tRNA biosynthesis: 2, 4
- D-Alanine metabolism: 2, 5
- Caprolactam degradation: 2, 2
- Benzoate degradation: 2, 4
- Carbon fixation in photosynthetic organisms: 2, 3
- molybdenum cofactor biosynthesis: 2, 5
- Ascorbate and aldarate metabolism: 2, 2
- Penicillin and cephalosporin biosynthesis: 2, 2
- Chloroalkane and chloroalkene degradation: 2, 5
- Carbon fixation pathways in prokaryotes: 2, 2
- Naphthalene degradation: 2, 4
- capsaicin biosynthesis: 2, 0
- Flavone and flavonol biosynthesis: 1, 2
- Styrene degradation: 1, 2
- superpathway of cytosolic glycolysis (plants), pyruvate dehydrogenase and TCA cycle: 1, 5
- glycerol degradation V: 1, 9
- enterobacterial common antigen biosynthesis: 1, 2
- superpathway of seleno-compound metabolism: 1, 2
- ribose phosphorylation: 1, 1
- Steroid degradation: 1, 1
- Glycosphingolipid biosynthesis - ganglio series: 1, 2
- pyruvate fermentation to acetate and lactate I: 1, 7
- Taurine and hypotaurine metabolism: 1, 1
- beta-alanine biosynthesis II: 1, 3
- Synthesis and degradation of ketone bodies: 1, 1
- Phosphonate and phosphinate metabolism: 1, 1
- cyanate degradation: 1, 1
- N-Glycan biosynthesis: 1, 2
- Chlorocyclohexane and chlorobenzene degradation: 1, 1
- beta-Alanine metabolism: 1, 2
- unsaturated, even numbered fatty acid beta-oxidation: 1, 2
- Metabolism of xenobiotics by cytochrome P450: 1, 4
- Retinol metabolism: 1, 4
- Xylene degradation: 1, 1
- Biosynthesis of ansamycins: 1, 1
- lactose degradation II: 1, 2
- Biosynthesis of type II polyketide products: 1, 1
- C5-Branched dibasic acid metabolism: 1, 2
- Lipoic acid metabolism: 1, 1
- Steroid hormone biosynthesis: 1, 2
- Geraniol degradation: 1, 1
- Lipopolysaccharide biosynthesis: 1, 1
- Rapoport-Luebering glycolytic shunt: 1, 1
- L-asparagine biosynthesis II: 1, 0
- iron reduction and absorption: 1, 0
- L-methionine biosynthesis IV (archaea): 1, 0
- L-lysine biosynthesis I: 1, 0
- nitrogen fixation I (ferredoxin): 1, 0
- nitrite-dependent anaerobic methane oxidation: 1, 0

Biomass reaction Biomass Reaction: 0.4 Protein biosynthesis + 0.15 RNA transcription + 0.05 DNA replication + 0.05 Lipid + 0.2 Cofactor Pool + 20 H2O + 20 ATP => Biomass + 20 ADP + 20 Phosphate